One subsystem of 1717.498 (emmamglass/PATHGENN), a genome-scale metabolic model of Corynebacterium diphtheriae: 10 reactions and 22 genes.
The model file names no subsystems; reactions are grouped by the subsystem or pathway that their identifiers have in BiGG, VMH, KEGG or MetaCyc, so a group may be only a fragment of its pathway.
Gene identifiers with a prefix, such as cfm:BJL90_18620, appear to be sequence matches in KEGG and can belong to other species.

1. 2-Aminoadipic Aminotransferase, EC 2.6.1.39
   L-2-Aminoadipate + 2-Oxoglutarate ⇌ L-Glutamate + 2-Oxoadipate  (cytosol)
   Genes: cfm:BJL90_18620 or svu:B1H20_11465 or pft:JBW_04222

2. N-Succinyl-L-2,6-Diaminoheptanedioate:2-Oxoglutarate Amino-Transferase, EC 2.6.1.17
   2-Oxoglutarate + N-Succinyl-L-2,6-diaminopimelate ⇌ L-Glutamate + N-Succinyl-L-2-amino-6-oxopimelate  (cytosol)
   Genes: cdh:CDB402_1057 or cde:CDHC02_0706 or crd:CRES_0728 or cds:CDC7B_0712

3. Succinyl-Coa:2,3,4,5-Tetrahydropyridine-2,6-Dicarboxylate N-Succinyltransferase, EC 2.3.1.117
   tetrahydrodipicolinate + H2O + Succinyl-CoA ⇌ N-Succinyl-L-2-amino-6-oxopimelate + CoA  (cytosol)
   Genes: cdz:CD31A_0987 or cdp:CD241_0887

4. N-Succinyl-LL-2,6-diaminoheptanedioate amidohydrolase, EC 3.5.1.18
   N-Succinyl-L-2,6-diaminopimelate + H2O ⇌ LL-2,6-Diaminopimelate + Succinate  (cytosol)
   Genes: cdb:CDBH8_0951 or noa:BKM31_25055 or ssob:DK181_02715

5. DAPE, EC 5.1.1.7
   LL-2,6-Diaminopimelate ⇌ meso-2,6-Diaminopimelate  (cytosol)
   Genes: cdi:DIP1442

6. DAP-decarboxylase, EC 4.1.1.20
   meso-2,6-Diaminopimelate + H+ → L-Lysine + CO2  (cytosol)
   Genes: cdw:CDPW8_1009

7. Udp-N-Acetylmuramoyl-L-Alanyl-D-Glutamate:(L)-Meso-2,6-Diaminoheptanedioate Gamma-Ligase (Adp-Forming), EC 6.3.2.13
   ATP + meso-2,6-Diaminopimelate + UDP-N-acetylmuramoyl-L-alanyl-D-glutamate → UDP-N-acetylmuramoyl-L-alanyl-D-gamma-glutamyl-meso-2-6-diaminopimelate + ADP + Phosphate + H+  (cytosol)
   Genes: cdip:ERS451417_01625 or smur:BWP33_05770

8. UDP-N-acetylmuramoyl-L-alanyl-D-glutamyl-meso-2,6-diaminopimeloyl-D-alanyl-D-alanine synthetase, EC 6.3.2.10, 6.3.2.15
   Ala-Ala + UDP-N-acetylmuramoyl-L-alanyl-D-gamma-glutamyl-meso-2-6-diaminopimelate + ATP ⇌ UDP-N-acetylmuramoyl-L-alanyl-D-glutamyl-6-carboxy-L-lysyl-D-alanyl- D-alanine + ADP + Phosphate + H+  (cytosol)
   Genes: slac:SKTS_14590 or net:Neut_0908 or cds:CDC7B_1599 or halk:CUU95_12670 or hmo:HM1_1592

9. (S)-2,3,4,5-tetrahydropyridine-2,6-dicarboxylate:NAD(P)+ oxidoreductase, EC 1.3.1.26
   NAD + tetrahydrodipicolinate ⇌ Dihydrodipicolinate + NADH + H+  (cytosol)
   Genes: cdp:CD241_1412

10. (S)-2,3,4,5-tetrahydropyridine-2,6-dicarboxylate:NAD(P)+ oxidoreductase, EC 1.3.1.26
   NADP + tetrahydrodipicolinate ⇌ NADPH + H+ + Dihydrodipicolinate  (cytosol)
   Genes: cdp:CD241_1412

Genes: cfm:BJL90_18620, svu:B1H20_11465, pft:JBW_04222, cdz:CD31A_0987, cdp:CD241_0887, cdb:CDBH8_0951, noa:BKM31_25055, ssob:DK181_02715, slac:SKTS_14590, net:Neut_0908, cds:CDC7B_1599, halk:CUU95_12670, hmo:HM1_1592, cdw:CDPW8_1009, cdh:CDB402_1057, cde:CDHC02_0706, crd:CRES_0728, cds:CDC7B_0712, cdi:DIP1442, cdp:CD241_1412, cdip:ERS451417_01625, smur:BWP33_05770

Subsystem: Lysine biosynthesis